Biosynthesis of 12-, 14- and 16-membered macrolides in an organism or community that the file does not name
Subsystem of HOT1A3_Majority_nogap_model_SEED_model (wosnat/HOT1A3-model), a genome-scale metabolic model of an organism or community that the file does not name. It holds 24 reactions and 2 genes.
The model file names no subsystems; reactions are grouped by the subsystem or pathway that their identifiers have in BiGG, VMH, KEGG or MetaCyc, so a group may be only a fragment of its pathway.

- dTDP-D-desosamine + L-Oleandrosyl-oleandolide <=> dTDP + Romicil in the cytosol_0. rxn04318 (EC 2.4.1.-), encoded by ACZ81_RS19380.
- dTDP + 3-O-Mycarosylerythronolide B <=> dTDP-beta-L-mycarose + Erythronolide B in the cytosol_0. dTDP L mycarose erythronolide B 3 O alpha mycarosyltransferase (EC 2.4.1.-, 2.4.1.328), encoded by ACZ81_RS19380.
- dTDP-L-oleandrose + Avermectin A1a aglycone <=> dTDP + Avermectin A1a monosaccharide in the cytosol_0. rxn04351 (EC 2.4.1.-), encoded by ACZ81_RS19380.
- dTDP-L-oleandrose + Avermectin B1b monosaccharide <=> dTDP + Avermectin B1b in the cytosol_0. rxn04358 (EC 2.4.1.-), encoded by ACZ81_RS19380.
- dTDP-L-oleandrose + Avermectin B2a aglycone <=> dTDP + Avermectin B2a monosaccharide in the cytosol_0. rxn04345 (EC 2.4.1.-), encoded by ACZ81_RS19380.
- dTDP-L-oleandrose + Avermectin B2b monosaccharide <=> dTDP + Avermectin B2b in the cytosol_0. rxn04354 (EC 2.4.1.-), encoded by ACZ81_RS19380.
- dTDP-L-oleandrose + Avermectin B2b aglycone <=> dTDP + Avermectin B2b monosaccharide in the cytosol_0. rxn04353 (EC 2.4.1.-), encoded by ACZ81_RS19380.
- dTDP-L-oleandrose + Avermectin A1a monosaccharide <=> dTDP + Avermectin A1a in the cytosol_0. rxn04352 (EC 2.4.1.-), encoded by ACZ81_RS19380.
- dTDP-L-oleandrose + Avermectin A1b monosaccharide <=> dTDP + Avermectin A1b in the cytosol_0. rxn04360 (EC 2.4.1.-), encoded by ACZ81_RS19380.
- dTDP-L-oleandrose + Avermectin A2b monosaccharide <=> dTDP + Avermectin A2b in the cytosol_0. rxn04356 (EC 2.4.1.-), encoded by ACZ81_RS19380.
- dTDP-L-oleandrose + Avermectin B1a aglycone <=> dTDP + Avermectin B1a monosaccharide in the cytosol_0. rxn04349 (EC 2.4.1.-), encoded by ACZ81_RS19380.
- dTDP-L-oleandrose + Avermectin A2b aglycone <=> dTDP + Avermectin A2b monosaccharide in the cytosol_0. rxn04355 (EC 2.4.1.-), encoded by ACZ81_RS19380.
- dTDP-L-mycarose + Demethyllactenocin <=> dTDP + Demethylmacrocin in the cytosol_0. dTDP L mycarose demethyllactenocin 4 O alpha mycarosyltransferase (EC 2.4.1.-), encoded by ACZ81_RS19380.
- dTDP-L-olivose + Oleandolide <=> dTDP + L-Olivosyl-oleandolide in the cytosol_0. rxn04316 (EC 2.4.1.-), encoded by ACZ81_RS19380.
- dTDP-L-oleandrose + Avermectin B1a monosaccharide <=> dTDP + Avermectin B1a in the cytosol_0. rxn04350 (EC 2.4.1.-), encoded by ACZ81_RS19380.
- dTDP-L-oleandrose + Avermectin B2a monosaccharide <=> dTDP + Avermectin B2a in the cytosol_0. rxn04346 (EC 2.4.1.-), encoded by ACZ81_RS19380.
- dTDP-L-oleandrose + Avermectin B1b aglycone <=> dTDP + Avermectin B1b monosaccharide in the cytosol_0. rxn04357 (EC 2.4.1.-), encoded by ACZ81_RS19380.
- dTDP-L-oleandrose + Avermectin A2a monosaccharide <=> dTDP + Avermectin A2a in the cytosol_0. rxn04348 (EC 2.4.1.-), encoded by ACZ81_RS19380.
- dTDP-L-oleandrose + Avermectin A2a aglycone <=> dTDP + Avermectin A2a monosaccharide in the cytosol_0. rxn04347 (EC 2.4.1.-), encoded by ACZ81_RS19380.
- dTDP-L-oleandrose + Avermectin A1b aglycone <=> dTDP + Avermectin A1b monosaccharide in the cytosol_0. rxn04359 (EC 2.4.1.-), encoded by ACZ81_RS19380.
- S-Adenosyl-L-methionine + Avermectin B2b aglycone <=> S-Adenosyl-homocysteine + H+ + Avermectin A2b aglycone in the cytosol_0. rxn04339 (EC 2.1.1.-), encoded by ACZ81_RS08365.
- S-Adenosyl-L-methionine + Avermectin B1a aglycone <=> S-Adenosyl-homocysteine + H+ + Avermectin A1a aglycone in the cytosol_0. rxn04338 (EC 2.1.1.-), encoded by ACZ81_RS08365.
- S-Adenosyl-L-methionine + Avermectin B2a aglycone <=> S-Adenosyl-homocysteine + H+ + Avermectin A2a aglycone in the cytosol_0. rxn04337 (EC 2.1.1.-), encoded by ACZ81_RS08365.
- S-Adenosyl-L-methionine + Avermectin B1b aglycone <=> S-Adenosyl-homocysteine + H+ + Avermectin A1b aglycone in the cytosol_0. rxn04340 (EC 2.1.1.-), encoded by ACZ81_RS08365.

Genes: ACZ81_RS19380, ACZ81_RS08365